One subsystem of sboModelWorkspacePostProteins (franciscozorrilla/Chalmers-iGEM2018), a genome-scale metabolic model of Saccharomyces cerevisiae S288C: 200 reactions and 22 genes (part 2 of 2).

- ATP + 1-phosphatidyl-1D-myo-inositol (1-16:0, 2-16:1) => H+ + ADP + 1-phosphatidyl-1D-myo-inositol 4-phosphate (1-16:0, 2-16:1) in the cell envelope. phosphatidylinositol 4-kinase (1-16:0, 2-16:1), cell envelope (EC 2.7.1.67), encoded by LSB6 [YJL100W] or STT4 [YLR305C].
- ATP + 1-phosphatidyl-1D-myo-inositol 4-phosphate (1-16:0, 2-16:1) => H+ + ADP + 1-phosphatidyl-1D-myo-inositol 4,5-bisphosphate (1-16:0, 2-16:1) in the cell envelope. PI 4-P 5-kinase (1-16:0, 2-16:1), cell envelope (EC 2.7.1.68), encoded by MSS4 [YDR208W].
- 1-phosphatidyl-1D-myo-inositol 4,5-bisphosphate (1-16:0, 2-16:1) + H2O => 1-phosphatidyl-1D-myo-inositol 4-phosphate (1-16:0, 2-16:1) + phosphate in the cell envelope. PI 4,5-P2 phosphatase (1-16:0, 2-16:1), cell envelope (EC 3.1.3.-, 3.1.3.36), encoded by INP51 [YIL002C] or INP52 [YNL106C] or INP53 [YOR109W].
- 1-phosphatidyl-1D-myo-inositol 4-phosphate (1-16:0, 2-16:1) + H2O => 1-phosphatidyl-1D-myo-inositol (1-16:0, 2-16:1) + phosphate in the cell envelope. PI 4-P phosphatase (1-16:0, 2-16:1), cell envelope (EC 3.1.3.-, 3.1.3.36), encoded by INP52 [YNL106C] or INP53 [YOR109W].
- H2O + 1-phosphatidyl-1D-myo-inositol 3,5-bisphosphate (1-16:1, 2-16:1) => phosphate + 1-phosphatidyl-1D-myo-inositol 3-phosphate (1-16:1, 2-16:1) in the cell envelope. PI 3,5-P2 phosphatase (1-16:1, 2-16:1), cell envelope (EC 3.1.3.-, 3.1.3.36), encoded by INP52 [YNL106C] or INP53 [YOR109W].
- H2O + 1-phosphatidyl-1D-myo-inositol 3-phosphate (1-16:1, 2-16:1) => 1-phosphatidyl-1D-myo-inositol (1-16:1, 2-16:1) + phosphate in the cell envelope. PI 3-P phosphatase (1-16:1, 2-16:1), cell envelope (EC 3.1.3.-, 3.1.3.36), encoded by INP52 [YNL106C] or INP53 [YOR109W].
- ATP + 1-phosphatidyl-1D-myo-inositol (1-16:1, 2-16:1) => H+ + ADP + 1-phosphatidyl-1D-myo-inositol 4-phosphate (1-16:1, 2-16:1) in the cell envelope. phosphatidylinositol 4-kinase (1-16:1, 2-16:1), cell envelope (EC 2.7.1.67), encoded by LSB6 [YJL100W] or STT4 [YLR305C].
- ATP + 1-phosphatidyl-1D-myo-inositol 4-phosphate (1-16:1, 2-16:1) => H+ + ADP + 1-phosphatidyl-1D-myo-inositol 4,5-bisphosphate (1-16:1, 2-16:1) in the cell envelope. PI 4-P 5-kinase (1-16:1, 2-16:1), cell envelope (EC 2.7.1.68), encoded by MSS4 [YDR208W].
- 1-phosphatidyl-1D-myo-inositol 4,5-bisphosphate (1-16:1, 2-16:1) + H2O => 1-phosphatidyl-1D-myo-inositol 4-phosphate (1-16:1, 2-16:1) + phosphate in the cell envelope. PI 4,5-P2 phosphatase (1-16:1, 2-16:1), cell envelope (EC 3.1.3.-, 3.1.3.36), encoded by INP51 [YIL002C] or INP52 [YNL106C] or INP53 [YOR109W].
- 1-phosphatidyl-1D-myo-inositol 4-phosphate (1-16:1, 2-16:1) + H2O => 1-phosphatidyl-1D-myo-inositol (1-16:1, 2-16:1) + phosphate in the cell envelope. PI 4-P phosphatase (1-16:1, 2-16:1), cell envelope (EC 3.1.3.-, 3.1.3.36), encoded by INP52 [YNL106C] or INP53 [YOR109W].
- H2O + 1-phosphatidyl-1D-myo-inositol 3,5-bisphosphate (1-18:0, 2-16:1) => phosphate + 1-phosphatidyl-1D-myo-inositol 3-phosphate (1-18:0, 2-16:1) in the cell envelope. PI 3,5-P2 phosphatase (1-18:0, 2-16:1), cell envelope (EC 3.1.3.-, 3.1.3.36), encoded by INP52 [YNL106C] or INP53 [YOR109W].
- H2O + 1-phosphatidyl-1D-myo-inositol 3-phosphate (1-18:0, 2-16:1) => 1-phosphatidyl-1D-myo-inositol (1-18:0, 2-16:1) + phosphate in the cell envelope. PI 3-P phosphatase (1-18:0, 2-16:1), cell envelope (EC 3.1.3.-, 3.1.3.36), encoded by INP52 [YNL106C] or INP53 [YOR109W].
- ATP + 1-phosphatidyl-1D-myo-inositol (1-18:0, 2-16:1) => H+ + ADP + 1-phosphatidyl-1D-myo-inositol 4-phosphate (1-18:0, 2-16:1) in the cell envelope. phosphatidylinositol 4-kinase (1-18:0, 2-16:1), cell envelope (EC 2.7.1.67), encoded by LSB6 [YJL100W] or STT4 [YLR305C].
- ATP + 1-phosphatidyl-1D-myo-inositol 4-phosphate (1-18:0, 2-16:1) => H+ + ADP + 1-phosphatidyl-1D-myo-inositol 4,5-bisphosphate (1-18:0, 2-16:1) in the cell envelope. PI 4-P 5-kinase (1-18:0, 2-16:1), cell envelope (EC 2.7.1.68), encoded by MSS4 [YDR208W].
- 1-phosphatidyl-1D-myo-inositol 4,5-bisphosphate (1-18:0, 2-16:1) + H2O => 1-phosphatidyl-1D-myo-inositol 4-phosphate (1-18:0, 2-16:1) + phosphate in the cell envelope. PI 4,5-P2 phosphatase (1-18:0, 2-16:1), cell envelope (EC 3.1.3.-, 3.1.3.36), encoded by INP51 [YIL002C] or INP52 [YNL106C] or INP53 [YOR109W].
- 1-phosphatidyl-1D-myo-inositol 4-phosphate (1-18:0, 2-16:1) + H2O => 1-phosphatidyl-1D-myo-inositol (1-18:0, 2-16:1) + phosphate in the cell envelope. PI 4-P phosphatase (1-18:0, 2-16:1), cell envelope (EC 3.1.3.-, 3.1.3.36), encoded by INP52 [YNL106C] or INP53 [YOR109W].
- H2O + 1-phosphatidyl-1D-myo-inositol 3,5-bisphosphate (1-18:1, 2-16:1) => phosphate + 1-phosphatidyl-1D-myo-inositol 3-phosphate (1-18:1, 2-16:1) in the cell envelope. PI 3,5-P2 phosphatase (1-18:1, 2-16:1), cell envelope (EC 3.1.3.-, 3.1.3.36), encoded by INP52 [YNL106C] or INP53 [YOR109W].
- H2O + 1-phosphatidyl-1D-myo-inositol 3-phosphate (1-18:1, 2-16:1) => 1-phosphatidyl-1D-myo-inositol (1-18:1, 2-16:1) + phosphate in the cell envelope. PI 3-P phosphatase (1-18:1, 2-16:1), cell envelope (EC 3.1.3.-, 3.1.3.36), encoded by INP52 [YNL106C] or INP53 [YOR109W].
- ATP + 1-phosphatidyl-1D-myo-inositol (1-18:1, 2-16:1) => H+ + ADP + 1-phosphatidyl-1D-myo-inositol 4-phosphate (1-18:1, 2-16:1) in the cell envelope. phosphatidylinositol 4-kinase (1-18:1, 2-16:1), cell envelope (EC 2.7.1.67), encoded by LSB6 [YJL100W] or STT4 [YLR305C].
- ATP + 1-phosphatidyl-1D-myo-inositol 4-phosphate (1-18:1, 2-16:1) => H+ + ADP + 1-phosphatidyl-1D-myo-inositol 4,5-bisphosphate (1-18:1, 2-16:1) in the cell envelope. PI 4-P 5-kinase (1-18:1, 2-16:1), cell envelope (EC 2.7.1.68), encoded by MSS4 [YDR208W].
- 1-phosphatidyl-1D-myo-inositol 4,5-bisphosphate (1-18:1, 2-16:1) + H2O => 1-phosphatidyl-1D-myo-inositol 4-phosphate (1-18:1, 2-16:1) + phosphate in the cell envelope. PI 4,5-P2 phosphatase (1-18:1, 2-16:1), cell envelope (EC 3.1.3.-, 3.1.3.36), encoded by INP51 [YIL002C] or INP52 [YNL106C] or INP53 [YOR109W].
- 1-phosphatidyl-1D-myo-inositol 4-phosphate (1-18:1, 2-16:1) + H2O => 1-phosphatidyl-1D-myo-inositol (1-18:1, 2-16:1) + phosphate in the cell envelope. PI 4-P phosphatase (1-18:1, 2-16:1), cell envelope (EC 3.1.3.-, 3.1.3.36), encoded by INP52 [YNL106C] or INP53 [YOR109W].
- H2O + 1-phosphatidyl-1D-myo-inositol 3,5-bisphosphate (1-16:0, 2-18:1) => phosphate + 1-phosphatidyl-1D-myo-inositol 3-phosphate (1-16:0, 2-18:1) in the cell envelope. PI 3,5-P2 phosphatase (1-16:0, 2-18:1), cell envelope (EC 3.1.3.-, 3.1.3.36), encoded by INP52 [YNL106C] or INP53 [YOR109W].
- H2O + 1-phosphatidyl-1D-myo-inositol 3-phosphate (1-16:0, 2-18:1) => 1-phosphatidyl-1D-myo-inositol (1-16:0, 2-18:1) + phosphate in the cell envelope. PI 3-P phosphatase (1-16:0, 2-18:1), cell envelope (EC 3.1.3.-, 3.1.3.36), encoded by INP52 [YNL106C] or INP53 [YOR109W].
- ATP + 1-phosphatidyl-1D-myo-inositol (1-16:0, 2-18:1) => H+ + ADP + 1-phosphatidyl-1D-myo-inositol 4-phosphate (1-16:0, 2-18:1) in the cell envelope. phosphatidylinositol 4-kinase (1-16:0, 2-18:1), cell envelope (EC 2.7.1.67), encoded by LSB6 [YJL100W] or STT4 [YLR305C].
- ATP + 1-phosphatidyl-1D-myo-inositol 4-phosphate (1-16:0, 2-18:1) => H+ + ADP + 1-phosphatidyl-1D-myo-inositol 4,5-bisphosphate (1-16:0, 2-18:1) in the cell envelope. PI 4-P 5-kinase (1-16:0, 2-18:1), cell envelope (EC 2.7.1.68), encoded by MSS4 [YDR208W].
- 1-phosphatidyl-1D-myo-inositol 4,5-bisphosphate (1-16:0, 2-18:1) + H2O => 1-phosphatidyl-1D-myo-inositol 4-phosphate (1-16:0, 2-18:1) + phosphate in the cell envelope. PI 4,5-P2 phosphatase (1-16:0, 2-18:1), cell envelope (EC 3.1.3.-, 3.1.3.36), encoded by INP51 [YIL002C] or INP52 [YNL106C] or INP53 [YOR109W].
- 1-phosphatidyl-1D-myo-inositol 4-phosphate (1-16:0, 2-18:1) + H2O => 1-phosphatidyl-1D-myo-inositol (1-16:0, 2-18:1) + phosphate in the cell envelope. PI 4-P phosphatase (1-16:0, 2-18:1), cell envelope (EC 3.1.3.-, 3.1.3.36), encoded by INP52 [YNL106C] or INP53 [YOR109W].
- H2O + 1-phosphatidyl-1D-myo-inositol 3,5-bisphosphate (1-16:1, 2-18:1) => phosphate + 1-phosphatidyl-1D-myo-inositol 3-phosphate (1-16:1, 2-18:1) in the cell envelope. PI 3,5-P2 phosphatase (1-16:1, 2-18:1), cell envelope (EC 3.1.3.-, 3.1.3.36), encoded by INP52 [YNL106C] or INP53 [YOR109W].
- H2O + 1-phosphatidyl-1D-myo-inositol 3-phosphate (1-16:1, 2-18:1) => 1-phosphatidyl-1D-myo-inositol (1-16:1, 2-18:1) + phosphate in the cell envelope. PI 3-P phosphatase (1-16:1, 2-18:1), cell envelope (EC 3.1.3.-, 3.1.3.36), encoded by INP52 [YNL106C] or INP53 [YOR109W].
- ATP + 1-phosphatidyl-1D-myo-inositol (1-16:1, 2-18:1) => H+ + ADP + 1-phosphatidyl-1D-myo-inositol 4-phosphate (1-16:1, 2-18:1) in the cell envelope. phosphatidylinositol 4-kinase (1-16:1, 2-18:1), cell envelope (EC 2.7.1.67), encoded by LSB6 [YJL100W] or STT4 [YLR305C].
- ATP + 1-phosphatidyl-1D-myo-inositol 4-phosphate (1-16:1, 2-18:1) => H+ + ADP + 1-phosphatidyl-1D-myo-inositol 4,5-bisphosphate (1-16:1, 2-18:1) in the cell envelope. PI 4-P 5-kinase (1-16:1, 2-18:1), cell envelope (EC 2.7.1.68), encoded by MSS4 [YDR208W].
- 1-phosphatidyl-1D-myo-inositol 4,5-bisphosphate (1-16:1, 2-18:1) + H2O => 1-phosphatidyl-1D-myo-inositol 4-phosphate (1-16:1, 2-18:1) + phosphate in the cell envelope. PI 4,5-P2 phosphatase (1-16:1, 2-18:1), cell envelope (EC 3.1.3.-, 3.1.3.36), encoded by INP51 [YIL002C] or INP52 [YNL106C] or INP53 [YOR109W].
- 1-phosphatidyl-1D-myo-inositol 4-phosphate (1-16:1, 2-18:1) + H2O => 1-phosphatidyl-1D-myo-inositol (1-16:1, 2-18:1) + phosphate in the cell envelope. PI 4-P phosphatase (1-16:1, 2-18:1), cell envelope (EC 3.1.3.-, 3.1.3.36), encoded by INP52 [YNL106C] or INP53 [YOR109W].
- H2O + 1-phosphatidyl-1D-myo-inositol 3,5-bisphosphate (1-18:0, 2-18:1) => phosphate + 1-phosphatidyl-1D-myo-inositol 3-phosphate (1-18:0, 2-18:1) in the cell envelope. PI 3,5-P2 phosphatase (1-18:0, 2-18:1), cell envelope (EC 3.1.3.-, 3.1.3.36), encoded by INP52 [YNL106C] or INP53 [YOR109W].
- H2O + 1-phosphatidyl-1D-myo-inositol 3-phosphate (1-18:0, 2-18:1) => 1-phosphatidyl-1D-myo-inositol (1-18:0, 2-18:1) + phosphate in the cell envelope. PI 3-P phosphatase (1-18:0, 2-18:1), cell envelope (EC 3.1.3.-, 3.1.3.36), encoded by INP52 [YNL106C] or INP53 [YOR109W].
- ATP + 1-phosphatidyl-1D-myo-inositol (1-18:0, 2-18:1) => H+ + ADP + 1-phosphatidyl-1D-myo-inositol 4-phosphate (1-18:0, 2-18:1) in the cell envelope. phosphatidylinositol 4-kinase (1-18:0, 2-18:1), cell envelope (EC 2.7.1.67), encoded by LSB6 [YJL100W] or STT4 [YLR305C].
- ATP + 1-phosphatidyl-1D-myo-inositol 4-phosphate (1-18:0, 2-18:1) => H+ + ADP + 1-phosphatidyl-1D-myo-inositol 4,5-bisphosphate (1-18:0, 2-18:1) in the cell envelope. PI 4-P 5-kinase (1-18:0, 2-18:1), cell envelope (EC 2.7.1.68), encoded by MSS4 [YDR208W].
- 1-phosphatidyl-1D-myo-inositol 4,5-bisphosphate (1-18:0, 2-18:1) + H2O => 1-phosphatidyl-1D-myo-inositol 4-phosphate (1-18:0, 2-18:1) + phosphate in the cell envelope. PI 4,5-P2 phosphatase (1-18:0, 2-18:1), cell envelope (EC 3.1.3.-, 3.1.3.36), encoded by INP51 [YIL002C] or INP52 [YNL106C] or INP53 [YOR109W].
- 1-phosphatidyl-1D-myo-inositol 4-phosphate (1-18:0, 2-18:1) + H2O => 1-phosphatidyl-1D-myo-inositol (1-18:0, 2-18:1) + phosphate in the cell envelope. PI 4-P phosphatase (1-18:0, 2-18:1), cell envelope (EC 3.1.3.-, 3.1.3.36), encoded by INP52 [YNL106C] or INP53 [YOR109W].
- H2O + 1-phosphatidyl-1D-myo-inositol 3,5-bisphosphate (1-18:1, 2-18:1) => phosphate + 1-phosphatidyl-1D-myo-inositol 3-phosphate (1-18:1, 2-18:1) in the cell envelope. PI 3,5-P2 phosphatase (1-18:1, 2-18:1), cell envelope (EC 3.1.3.-, 3.1.3.36), encoded by INP52 [YNL106C] or INP53 [YOR109W].
- H2O + 1-phosphatidyl-1D-myo-inositol 3-phosphate (1-18:1, 2-18:1) => 1-phosphatidyl-1D-myo-inositol (1-18:1, 2-18:1) + phosphate in the cell envelope. PI 3-P phosphatase (1-18:1, 2-18:1), cell envelope (EC 3.1.3.-, 3.1.3.36), encoded by INP52 [YNL106C] or INP53 [YOR109W].
- ATP + 1-phosphatidyl-1D-myo-inositol (1-18:1, 2-18:1) => H+ + ADP + 1-phosphatidyl-1D-myo-inositol 4-phosphate (1-18:1, 2-18:1) in the cell envelope. phosphatidylinositol 4-kinase (1-18:1, 2-18:1), cell envelope (EC 2.7.1.67), encoded by LSB6 [YJL100W] or STT4 [YLR305C].
- ATP + 1-phosphatidyl-1D-myo-inositol 4-phosphate (1-18:1, 2-18:1) => H+ + ADP + 1-phosphatidyl-1D-myo-inositol 4,5-bisphosphate (1-18:1, 2-18:1) in the cell envelope. PI 4-P 5-kinase (1-18:1, 2-18:1), cell envelope (EC 2.7.1.68), encoded by MSS4 [YDR208W].
- 1-phosphatidyl-1D-myo-inositol 4,5-bisphosphate (1-18:1, 2-18:1) + H2O => 1-phosphatidyl-1D-myo-inositol 4-phosphate (1-18:1, 2-18:1) + phosphate in the cell envelope. PI 4,5-P2 phosphatase (1-18:1, 2-18:1), cell envelope (EC 3.1.3.-, 3.1.3.36), encoded by INP51 [YIL002C] or INP52 [YNL106C] or INP53 [YOR109W].
- 1-phosphatidyl-1D-myo-inositol 4-phosphate (1-18:1, 2-18:1) + H2O => 1-phosphatidyl-1D-myo-inositol (1-18:1, 2-18:1) + phosphate in the cell envelope. PI 4-P phosphatase (1-18:1, 2-18:1), cell envelope (EC 3.1.3.-, 3.1.3.36), encoded by INP52 [YNL106C] or INP53 [YOR109W].
- H2O + 1-phosphatidyl-1D-myo-inositol 3,5-bisphosphate (1-16:0, 2-16:1) => phosphate + 1-phosphatidyl-1D-myo-inositol 3-phosphate (1-16:0, 2-16:1) in the cytoplasm. PI 3,5-P2 phosphatase (1-16:0, 2-16:1), cytoplasm (EC 3.1.3.-, 3.1.3.36), encoded by INP52 [YNL106C] or INP53 [YOR109W].
- H2O + 1-phosphatidyl-1D-myo-inositol 3-phosphate (1-16:0, 2-16:1) => phosphate + 1-phosphatidyl-1D-myo-inositol (1-16:0, 2-16:1) in the cytoplasm. PI 3-P phosphatase (1-16:0, 2-16:1), cytoplasm (EC 3.1.3.-, 3.1.3.36, 3.1.3.64), encoded by YMR1 [YJR110W] or INP52 [YNL106C] or INP53 [YOR109W].
- H2O + 1-phosphatidyl-1D-myo-inositol 3,5-bisphosphate (1-16:1, 2-16:1) => phosphate + 1-phosphatidyl-1D-myo-inositol 3-phosphate (1-16:1, 2-16:1) in the cytoplasm. PI 3,5-P2 phosphatase (1-16:1, 2-16:1), cytoplasm (EC 3.1.3.-, 3.1.3.36), encoded by INP52 [YNL106C] or INP53 [YOR109W].
- H2O + 1-phosphatidyl-1D-myo-inositol 3-phosphate (1-16:1, 2-16:1) => phosphate + 1-phosphatidyl-1D-myo-inositol (1-16:1, 2-16:1) in the cytoplasm. PI 3-P phosphatase (1-16:1, 2-16:1), cytoplasm (EC 3.1.3.-, 3.1.3.36, 3.1.3.64), encoded by YMR1 [YJR110W] or INP52 [YNL106C] or INP53 [YOR109W].
- H2O + 1-phosphatidyl-1D-myo-inositol 3,5-bisphosphate (1-18:0, 2-16:1) => phosphate + 1-phosphatidyl-1D-myo-inositol 3-phosphate (1-18:0, 2-16:1) in the cytoplasm. PI 3,5-P2 phosphatase (1-18:0, 2-16:1), cytoplasm (EC 3.1.3.-, 3.1.3.36), encoded by INP52 [YNL106C] or INP53 [YOR109W].
- H2O + 1-phosphatidyl-1D-myo-inositol 3-phosphate (1-18:0, 2-16:1) => phosphate + 1-phosphatidyl-1D-myo-inositol (1-18:0, 2-16:1) in the cytoplasm. PI 3-P phosphatase (1-18:0, 2-16:1), cytoplasm (EC 3.1.3.-, 3.1.3.36, 3.1.3.64), encoded by YMR1 [YJR110W] or INP52 [YNL106C] or INP53 [YOR109W].
- H2O + 1-phosphatidyl-1D-myo-inositol 3,5-bisphosphate (1-18:1, 2-16:1) => phosphate + 1-phosphatidyl-1D-myo-inositol 3-phosphate (1-18:1, 2-16:1) in the cytoplasm. PI 3,5-P2 phosphatase (1-18:1, 2-16:1), cytoplasm (EC 3.1.3.-, 3.1.3.36), encoded by INP52 [YNL106C] or INP53 [YOR109W].
- H2O + 1-phosphatidyl-1D-myo-inositol 3-phosphate (1-18:1, 2-16:1) => phosphate + 1-phosphatidyl-1D-myo-inositol (1-18:1, 2-16:1) in the cytoplasm. PI 3-P phosphatase (1-18:1, 2-16:1), cytoplasm (EC 3.1.3.-, 3.1.3.36, 3.1.3.64), encoded by YMR1 [YJR110W] or INP52 [YNL106C] or INP53 [YOR109W].
- H2O + 1-phosphatidyl-1D-myo-inositol 3,5-bisphosphate (1-16:0, 2-18:1) => phosphate + 1-phosphatidyl-1D-myo-inositol 3-phosphate (1-16:0, 2-18:1) in the cytoplasm. PI 3,5-P2 phosphatase (1-16:0, 2-18:1), cytoplasm (EC 3.1.3.-, 3.1.3.36), encoded by INP52 [YNL106C] or INP53 [YOR109W].
- H2O + 1-phosphatidyl-1D-myo-inositol 3-phosphate (1-16:0, 2-18:1) => phosphate + 1-phosphatidyl-1D-myo-inositol (1-16:0, 2-18:1) in the cytoplasm. PI 3-P phosphatase (1-16:0, 2-18:1), cytoplasm (EC 3.1.3.-, 3.1.3.36, 3.1.3.64), encoded by YMR1 [YJR110W] or INP52 [YNL106C] or INP53 [YOR109W].
- H2O + 1-phosphatidyl-1D-myo-inositol 3,5-bisphosphate (1-16:1, 2-18:1) => phosphate + 1-phosphatidyl-1D-myo-inositol 3-phosphate (1-16:1, 2-18:1) in the cytoplasm. PI 3,5-P2 phosphatase (1-16:1, 2-18:1), cytoplasm (EC 3.1.3.-, 3.1.3.36), encoded by INP52 [YNL106C] or INP53 [YOR109W].
- H2O + 1-phosphatidyl-1D-myo-inositol 3-phosphate (1-16:1, 2-18:1) => phosphate + 1-phosphatidyl-1D-myo-inositol (1-16:1, 2-18:1) in the cytoplasm. PI 3-P phosphatase (1-16:1, 2-18:1), cytoplasm (EC 3.1.3.-, 3.1.3.36, 3.1.3.64), encoded by YMR1 [YJR110W] or INP52 [YNL106C] or INP53 [YOR109W].
- H2O + 1-phosphatidyl-1D-myo-inositol 3,5-bisphosphate (1-18:0, 2-18:1) => phosphate + 1-phosphatidyl-1D-myo-inositol 3-phosphate (1-18:0, 2-18:1) in the cytoplasm. PI 3,5-P2 phosphatase (1-18:0, 2-18:1), cytoplasm (EC 3.1.3.-, 3.1.3.36), encoded by INP52 [YNL106C] or INP53 [YOR109W].
- H2O + 1-phosphatidyl-1D-myo-inositol 3-phosphate (1-18:0, 2-18:1) => phosphate + 1-phosphatidyl-1D-myo-inositol (1-18:0, 2-18:1) in the cytoplasm. PI 3-P phosphatase (1-18:0, 2-18:1), cytoplasm (EC 3.1.3.-, 3.1.3.36, 3.1.3.64), encoded by YMR1 [YJR110W] or INP52 [YNL106C] or INP53 [YOR109W].
- H2O + 1-phosphatidyl-1D-myo-inositol 3,5-bisphosphate (1-18:1, 2-18:1) => phosphate + 1-phosphatidyl-1D-myo-inositol 3-phosphate (1-18:1, 2-18:1) in the cytoplasm. PI 3,5-P2 phosphatase (1-18:1, 2-18:1), cytoplasm (EC 3.1.3.-, 3.1.3.36), encoded by INP52 [YNL106C] or INP53 [YOR109W].
- H2O + 1-phosphatidyl-1D-myo-inositol 3-phosphate (1-18:1, 2-18:1) => phosphate + 1-phosphatidyl-1D-myo-inositol (1-18:1, 2-18:1) in the cytoplasm. PI 3-P phosphatase (1-18:1, 2-18:1), cytoplasm (EC 3.1.3.-, 3.1.3.36, 3.1.3.64), encoded by YMR1 [YJR110W] or INP52 [YNL106C] or INP53 [YOR109W].
- H2O + 1-phosphatidyl-1D-myo-inositol 4,5-bisphosphate (1-16:0, 2-16:1) => phosphate + 1-phosphatidyl-1D-myo-inositol 4-phosphate (1-16:0, 2-16:1) in the cytoplasm. PI 4,5-P2 phosphatase (1-16:0, 2-16:1), cytoplasm (EC 3.1.3.-, 3.1.3.36), encoded by INP51 [YIL002C] or INP52 [YNL106C] or INP53 [YOR109W].
- H2O + 1-phosphatidyl-1D-myo-inositol 4-phosphate (1-16:0, 2-16:1) => phosphate + 1-phosphatidyl-1D-myo-inositol (1-16:0, 2-16:1) in the cytoplasm. PI 4-P phosphatase (1-16:0, 2-16:1), cytoplasm (EC 3.1.3.-, 3.1.3.36), encoded by INP52 [YNL106C] or INP53 [YOR109W].
- H2O + 1-phosphatidyl-1D-myo-inositol 4,5-bisphosphate (1-16:1, 2-16:1) => phosphate + 1-phosphatidyl-1D-myo-inositol 4-phosphate (1-16:1, 2-16:1) in the cytoplasm. PI 4,5-P2 phosphatase (1-16:1, 2-16:1), cytoplasm (EC 3.1.3.-, 3.1.3.36), encoded by INP51 [YIL002C] or INP52 [YNL106C] or INP53 [YOR109W].
- H2O + 1-phosphatidyl-1D-myo-inositol 4-phosphate (1-16:1, 2-16:1) => phosphate + 1-phosphatidyl-1D-myo-inositol (1-16:1, 2-16:1) in the cytoplasm. PI 4-P phosphatase (1-16:1, 2-16:1), cytoplasm (EC 3.1.3.-, 3.1.3.36), encoded by INP52 [YNL106C] or INP53 [YOR109W].
- H2O + 1-phosphatidyl-1D-myo-inositol 4,5-bisphosphate (1-18:0, 2-16:1) => phosphate + 1-phosphatidyl-1D-myo-inositol 4-phosphate (1-18:0, 2-16:1) in the cytoplasm. PI 4,5-P2 phosphatase (1-18:0, 2-16:1), cytoplasm (EC 3.1.3.-, 3.1.3.36), encoded by INP51 [YIL002C] or INP52 [YNL106C] or INP53 [YOR109W].
- H2O + 1-phosphatidyl-1D-myo-inositol 4-phosphate (1-18:0, 2-16:1) => phosphate + 1-phosphatidyl-1D-myo-inositol (1-18:0, 2-16:1) in the cytoplasm. PI 4-P phosphatase (1-18:0, 2-16:1), cytoplasm (EC 3.1.3.-, 3.1.3.36), encoded by INP52 [YNL106C] or INP53 [YOR109W].
- H2O + 1-phosphatidyl-1D-myo-inositol 4,5-bisphosphate (1-18:1, 2-16:1) => phosphate + 1-phosphatidyl-1D-myo-inositol 4-phosphate (1-18:1, 2-16:1) in the cytoplasm. PI 4,5-P2 phosphatase (1-18:1, 2-16:1), cytoplasm (EC 3.1.3.-, 3.1.3.36), encoded by INP51 [YIL002C] or INP52 [YNL106C] or INP53 [YOR109W].
- H2O + 1-phosphatidyl-1D-myo-inositol 4-phosphate (1-18:1, 2-16:1) => phosphate + 1-phosphatidyl-1D-myo-inositol (1-18:1, 2-16:1) in the cytoplasm. PI 4-P phosphatase (1-18:1, 2-16:1), cytoplasm (EC 3.1.3.-, 3.1.3.36), encoded by INP52 [YNL106C] or INP53 [YOR109W].
- H2O + 1-phosphatidyl-1D-myo-inositol 4,5-bisphosphate (1-16:0, 2-18:1) => phosphate + 1-phosphatidyl-1D-myo-inositol 4-phosphate (1-16:0, 2-18:1) in the cytoplasm. PI 4,5-P2 phosphatase (1-16:0, 2-18:1), cytoplasm (EC 3.1.3.-, 3.1.3.36), encoded by INP51 [YIL002C] or INP52 [YNL106C] or INP53 [YOR109W].
- H2O + 1-phosphatidyl-1D-myo-inositol 4-phosphate (1-16:0, 2-18:1) => phosphate + 1-phosphatidyl-1D-myo-inositol (1-16:0, 2-18:1) in the cytoplasm. PI 4-P phosphatase (1-16:0, 2-18:1), cytoplasm (EC 3.1.3.-, 3.1.3.36), encoded by INP52 [YNL106C] or INP53 [YOR109W].
- H2O + 1-phosphatidyl-1D-myo-inositol 4,5-bisphosphate (1-16:1, 2-18:1) => phosphate + 1-phosphatidyl-1D-myo-inositol 4-phosphate (1-16:1, 2-18:1) in the cytoplasm. PI 4,5-P2 phosphatase (1-16:1, 2-18:1), cytoplasm (EC 3.1.3.-, 3.1.3.36), encoded by INP51 [YIL002C] or INP52 [YNL106C] or INP53 [YOR109W].
- H2O + 1-phosphatidyl-1D-myo-inositol 4-phosphate (1-16:1, 2-18:1) => phosphate + 1-phosphatidyl-1D-myo-inositol (1-16:1, 2-18:1) in the cytoplasm. PI 4-P phosphatase (1-16:1, 2-18:1), cytoplasm (EC 3.1.3.-, 3.1.3.36), encoded by INP52 [YNL106C] or INP53 [YOR109W].
- H2O + 1-phosphatidyl-1D-myo-inositol 4,5-bisphosphate (1-18:0, 2-18:1) => phosphate + 1-phosphatidyl-1D-myo-inositol 4-phosphate (1-18:0, 2-18:1) in the cytoplasm. PI 4,5-P2 phosphatase (1-18:0, 2-18:1), cytoplasm (EC 3.1.3.-, 3.1.3.36), encoded by INP51 [YIL002C] or INP52 [YNL106C] or INP53 [YOR109W].
- H2O + 1-phosphatidyl-1D-myo-inositol 4-phosphate (1-18:0, 2-18:1) => phosphate + 1-phosphatidyl-1D-myo-inositol (1-18:0, 2-18:1) in the cytoplasm. PI 4-P phosphatase (1-18:0, 2-18:1), cytoplasm (EC 3.1.3.-, 3.1.3.36), encoded by INP52 [YNL106C] or INP53 [YOR109W].
- H2O + 1-phosphatidyl-1D-myo-inositol 4,5-bisphosphate (1-18:1, 2-18:1) => phosphate + 1-phosphatidyl-1D-myo-inositol 4-phosphate (1-18:1, 2-18:1) in the cytoplasm. PI 4,5-P2 phosphatase (1-18:1, 2-18:1), cytoplasm (EC 3.1.3.-, 3.1.3.36), encoded by INP51 [YIL002C] or INP52 [YNL106C] or INP53 [YOR109W].
- H2O + 1-phosphatidyl-1D-myo-inositol 4-phosphate (1-18:1, 2-18:1) => phosphate + 1-phosphatidyl-1D-myo-inositol (1-18:1, 2-18:1) in the cytoplasm. PI 4-P phosphatase (1-18:1, 2-18:1), cytoplasm (EC 3.1.3.-, 3.1.3.36), encoded by INP52 [YNL106C] or INP53 [YOR109W].
- H2O + 1-phosphatidyl-1D-myo-inositol 4,5-bisphosphate (1-16:0, 2-16:1) => phosphate + 1-phosphatidyl-1D-myo-inositol 4-phosphate (1-16:0, 2-16:1) in the endoplasmic reticulum membrane. PI 4,5-P2 phosphatase (1-16:0, 2-16:1), ER membrane (EC 3.1.3.36), encoded by INP54 [YOL065C].
- H2O + 1-phosphatidyl-1D-myo-inositol 4-phosphate (1-16:0, 2-16:1) => phosphate + 1-phosphatidyl-1D-myo-inositol (1-16:0, 2-16:1) in the endoplasmic reticulum membrane. PI 4-P phosphatase (1-16:0, 2-16:1), ER membrane (EC 3.1.3.-), encoded by SAC1 [YKL212W].
- H2O + 1-phosphatidyl-1D-myo-inositol 4,5-bisphosphate (1-16:1, 2-16:1) => phosphate + 1-phosphatidyl-1D-myo-inositol 4-phosphate (1-16:1, 2-16:1) in the endoplasmic reticulum membrane. PI 4,5-P2 phosphatase (1-16:1, 2-16:1), ER membrane (EC 3.1.3.36), encoded by INP54 [YOL065C].
- H2O + 1-phosphatidyl-1D-myo-inositol 4-phosphate (1-16:1, 2-16:1) => phosphate + 1-phosphatidyl-1D-myo-inositol (1-16:1, 2-16:1) in the endoplasmic reticulum membrane. PI 4-P phosphatase (1-16:1, 2-16:1), ER membrane (EC 3.1.3.-), encoded by SAC1 [YKL212W].
- H2O + 1-phosphatidyl-1D-myo-inositol 4,5-bisphosphate (1-18:0, 2-16:1) => phosphate + 1-phosphatidyl-1D-myo-inositol 4-phosphate (1-18:0, 2-16:1) in the endoplasmic reticulum membrane. PI 4,5-P2 phosphatase (1-18:0, 2-16:1), ER membrane (EC 3.1.3.36), encoded by INP54 [YOL065C].
- H2O + 1-phosphatidyl-1D-myo-inositol 4-phosphate (1-18:0, 2-16:1) => phosphate + 1-phosphatidyl-1D-myo-inositol (1-18:0, 2-16:1) in the endoplasmic reticulum membrane. PI 4-P phosphatase (1-18:0, 2-16:1), ER membrane (EC 3.1.3.-), encoded by SAC1 [YKL212W].
- H2O + 1-phosphatidyl-1D-myo-inositol 4,5-bisphosphate (1-18:1, 2-16:1) => phosphate + 1-phosphatidyl-1D-myo-inositol 4-phosphate (1-18:1, 2-16:1) in the endoplasmic reticulum membrane. PI 4,5-P2 phosphatase (1-18:1, 2-16:1), ER membrane (EC 3.1.3.36), encoded by INP54 [YOL065C].
- H2O + 1-phosphatidyl-1D-myo-inositol 4-phosphate (1-18:1, 2-16:1) => phosphate + 1-phosphatidyl-1D-myo-inositol (1-18:1, 2-16:1) in the endoplasmic reticulum membrane. PI 4-P phosphatase (1-18:1, 2-16:1), ER membrane (EC 3.1.3.-), encoded by SAC1 [YKL212W].
- H2O + 1-phosphatidyl-1D-myo-inositol 4,5-bisphosphate (1-16:0, 2-18:1) => phosphate + 1-phosphatidyl-1D-myo-inositol 4-phosphate (1-16:0, 2-18:1) in the endoplasmic reticulum membrane. PI 4,5-P2 phosphatase (1-16:0, 2-18:1), ER membrane (EC 3.1.3.36), encoded by INP54 [YOL065C].
- H2O + 1-phosphatidyl-1D-myo-inositol 4-phosphate (1-16:0, 2-18:1) => phosphate + 1-phosphatidyl-1D-myo-inositol (1-16:0, 2-18:1) in the endoplasmic reticulum membrane. PI 4-P phosphatase (1-16:0, 2-18:1), ER membrane (EC 3.1.3.-), encoded by SAC1 [YKL212W].
- H2O + 1-phosphatidyl-1D-myo-inositol 4,5-bisphosphate (1-16:1, 2-18:1) => phosphate + 1-phosphatidyl-1D-myo-inositol 4-phosphate (1-16:1, 2-18:1) in the endoplasmic reticulum membrane. PI 4,5-P2 phosphatase (1-16:1, 2-18:1), ER membrane (EC 3.1.3.36), encoded by INP54 [YOL065C].
- H2O + 1-phosphatidyl-1D-myo-inositol 4-phosphate (1-16:1, 2-18:1) => phosphate + 1-phosphatidyl-1D-myo-inositol (1-16:1, 2-18:1) in the endoplasmic reticulum membrane. PI 4-P phosphatase (1-16:1, 2-18:1), ER membrane (EC 3.1.3.-), encoded by SAC1 [YKL212W].
- H2O + 1-phosphatidyl-1D-myo-inositol 4,5-bisphosphate (1-18:0, 2-18:1) => phosphate + 1-phosphatidyl-1D-myo-inositol 4-phosphate (1-18:0, 2-18:1) in the endoplasmic reticulum membrane. PI 4,5-P2 phosphatase (1-18:0, 2-18:1), ER membrane (EC 3.1.3.36), encoded by INP54 [YOL065C].
- H2O + 1-phosphatidyl-1D-myo-inositol 4-phosphate (1-18:0, 2-18:1) => phosphate + 1-phosphatidyl-1D-myo-inositol (1-18:0, 2-18:1) in the endoplasmic reticulum membrane. PI 4-P phosphatase (1-18:0, 2-18:1), ER membrane (EC 3.1.3.-), encoded by SAC1 [YKL212W].
- H2O + 1-phosphatidyl-1D-myo-inositol 4,5-bisphosphate (1-18:1, 2-18:1) => phosphate + 1-phosphatidyl-1D-myo-inositol 4-phosphate (1-18:1, 2-18:1) in the endoplasmic reticulum membrane. PI 4,5-P2 phosphatase (1-18:1, 2-18:1), ER membrane (EC 3.1.3.36), encoded by INP54 [YOL065C].
- H2O + 1-phosphatidyl-1D-myo-inositol 4-phosphate (1-18:1, 2-18:1) => phosphate + 1-phosphatidyl-1D-myo-inositol (1-18:1, 2-18:1) in the endoplasmic reticulum membrane. PI 4-P phosphatase (1-18:1, 2-18:1), ER membrane (EC 3.1.3.-), encoded by SAC1 [YKL212W].

Subsystem: Inositol phosphate metabolism